Mergem of Model Exported from COBRA Toolbox translated to bigg (mergem v1.1.0) (felipeg210303/GEMcompare): Reactions with no subsystem (part 2 of 2)
Organism: an organism or community that the file does not name
461 reactions and 402 genes.

- H2O + Nicotinamide adenine dinucleotide + Tridecanal → 2 H + Nicotinamide adenine dinucleotide reduced + Tridecanoate in the cytoplasm. aldehyde dehydrogenase tridecanal NAD, encoded by BG11355 or BG11903 or BG12582.
- H2O + Nicotinamide adenine dinucleotide + tetradecanal → 2 H + Nicotinamide adenine dinucleotide reduced + tetradecanoate C140 in the cytoplasm. aldehyde dehydrogenase tetradecanal NAD, encoded by BG11355 or BG11903 or BG12582.
- H2O + heptadecanal + Nicotinamide adenine dinucleotide → 2 H + heptadecanoate C170 + Nicotinamide adenine dinucleotide reduced in the cytoplasm. aldehyde dehydrogenase heptadecanal NAD, encoded by BG11355 or BG11903 or BG12582.
- H2O + Nicotinamide adenine dinucleotide + octadecanal → 2 H + Nicotinamide adenine dinucleotide reduced + octadecanoate n C180 in the cytoplasm. aldehyde dehydrogenase octadecanal NAD, encoded by BG11355 or BG11903 or BG12582.
- H2O + Imidazole 4 acetaldehyde + Nicotinamide adenine dinucleotide → 2 H + Imidazole 4 acetate + Nicotinamide adenine dinucleotide reduced in the cytoplasm. aldehyde dehydrogenase NAD, encoded by BG12582 or BG11355 or BG11903.
- H2O + Nicotinamide adenine dinucleotide + Propanal → 2 H + Nicotinamide adenine dinucleotide reduced + Propionate in the cytoplasm. aldehyde dehydrogenase propanal NAD, encoded by BG11355 or BG11903 or BG12582.
- ADP + Propanoyl_phosphate ⇌ ATP + Propionate in the cytoplasm. Propionate kinase, encoded by BG10813.
- H2O + Nicotinamide adenine dinucleotide + pentanal → 2 H + Nicotinamide adenine dinucleotide reduced + Pentanoate in the cytoplasm. aldehyde dehydrogenase pentanal NAD, encoded by BG11355 or BG11903 or BG12582.
- H2O + hexanal + Nicotinamide adenine dinucleotide → 2 H + Hexanoate + Nicotinamide adenine dinucleotide reduced in the cytoplasm. aldehyde dehydrogenase hexanal NAD, encoded by BG11355 or BG11903 or BG12582.
- H2O + heptanal + Nicotinamide adenine dinucleotide → 2 H + heptanoate + Nicotinamide adenine dinucleotide reduced in the cytoplasm. aldehyde dehydrogenase heptanal NAD, encoded by BG11355 or BG11903 or BG12582.
- H2O + Nicotinamide adenine dinucleotide + octanal → 2 H + Nicotinamide adenine dinucleotide reduced + octanoate in the cytoplasm. aldehyde dehydrogenase octanal NAD, encoded by BG11355 or BG12582 or BG11903.
- D_Glyceraldehyde + H2O + Nicotinamide adenine dinucleotide → R Glycerate + 2 H + Nicotinamide adenine dinucleotide reduced in the cytoplasm. aldehyde dehydrogenase D glyceraldehyde NAD, encoded by BG11903 or BG12582 or BG11355.
- R Glycerate + Nicotinamide adenine dinucleotide ⇌ 2 Hydroxy 3 oxopropanoate + H + Nicotinamide adenine dinucleotide reduced in the cytoplasm. 2 hydroxy 3 oxopropionate reductase NAD, encoded by BG13328.
- D_Altronate → 2 Dehydro 3 deoxy D gluconate + H2O in the cytoplasm. altronate hydrolase, encoded by BG13213.
- N Acetyl D muramoyl L alanine + H2O → N Acetyl D muramoate + L_Alanine in the cytoplasm. N acetylmuramoyl L alanine amidase, encoded by BG10505 and BG10825 and BG11514 and BG11633 and BG10407.
- L_Alanine + H2O + Nicotinamide adenine dinucleotide → H + Nicotinamide adenine dinucleotide reduced + Ammonium + Pyruvate in the cytoplasm. L alanine dehydrogenase, encoded by BG10468.
- L_Alanine ⇌ D_Alanine in the cytoplasm. alanine racemase, encoded by BG10950.
- 2 D_Alanine + ATP ⇌ ADP + D Alanyl D alanine + H + Phosphate in the cytoplasm. D alanine D alanine ligase reversible, encoded by BG11932.
- L_Alanine + ATP + L_Leucine → ADP + Ala_Leu + H + Phosphate in the cytoplasm. L amino acid ligase Ala Leu, encoded by BG10629.
- L_Alanine + ATP + L_Isoleucine → ADP + Ala_Ile + H + Phosphate in the cytoplasm. L amino acid ligase Ala Ile, encoded by BG10629.
- L_Alanine + ATP + L_Phenylalanine → ADP + Ala_Phe + H + Phosphate in the cytoplasm. L amino acid ligase Ala phe, encoded by BG10629.
- L_Alanine + ATP + L_Histidine → ADP + Ala_His + H + Phosphate in the cytoplasm. L amino acid ligase ala his, encoded by BG10629.
- 2 L_Alanine + ATP → ADP + Ala_Ala + H + Phosphate in the cytoplasm. L amino acid ligase Ala Ala, encoded by BG10629.
- Adenosine 5 phosphosulfate + Reduced_thioredoxin → AMP + 2 H + Sulfite + Oxidized_thioredoxin in the cytoplasm. adenosine 5 phosphosulfate reductase, encoded by BG11930.
- D_Arabinose ⇌ D_Ribulose in the cytoplasm. arabinose isomerase, no gene assigned.
- L_Arabinose + H + Nicotinamide adenine dinucleotide phosphate reduced ⇌ L_Arabinitol + Nicotinamide adenine dinucleotide phosphate in the cytoplasm. arabinose reductase, encoded by BG13826 or BG14096.
- L_Arabinose ⇌ L_Ribulose in the cytoplasm. L arabinose isomerase, encoded by BG11904.
- Arbutin + Phosphoenolpyruvate → Arbutin 6 phosphate + Pyruvate in the cytoplasm. arbutin transport via PEPPyr PTS, encoded by BG10934 and BG10200 and BG10201.
- Arbutin 6 phosphate + H2O → D Glucose 6 phosphate + Hydroquinone in the cytoplasm. Arbutin 6 phosphate glucohydrolase, encoded by BG11350 or BG11203.
- D Glucose 1 phosphate ⇌ D Glucose 6 phosphate in the cytoplasm. phosphoglucomutase, encoded by BG12704.
- L_Aspartate + Carbamoyl_phosphate → N Carbamoyl L aspartate + H + Phosphate in the cytoplasm. aspartate carbamoyltransferase, encoded by BG10713.
- S Dihydroorotate + H2O ⇌ N Carbamoyl L aspartate + H in the cytoplasm. dihydroorotase, encoded by BG10714.
- L_Aspartate + ATP ⇌ 4 Phospho L aspartate + ADP in the cytoplasm. aspartate kinase, encoded by BG10784 or BG10350 or BG12033.
- L_Aspartate + O2 → Hydrogen_peroxide + H + Iminoaspartate in the cytoplasm. L aspartate oxidase, encoded by BG10867.
- 2 H + 2 Superoxide ⇌ Hydrogen_peroxide + O2 in the cytoplasm. superoxide dismutase, encoded by BG11676.
- Betaine_aldehyde + H2O + Nicotinamide adenine dinucleotide → Glycine_betaine + 2 H + Nicotinamide adenine dinucleotide reduced in the cytoplasm. betaine aldehyde dehydrogenase, encoded by BG11940.
- 0.01 CDPdiacylglycerol B subtilis + L_Serine → CMP + H + 0.01 phosphatidylserine B subtilis in the cytoplasm. CDPdiacylglycerol serine O phosphatidyltransferase, encoded by BG11012.
- Chorismate → Prephenate in the cytoplasm. chorismate mutase, encoded by BG10286 or BG10913 or BG10375.
- Nicotinamide adenine dinucleotide + Prephenate → 3 4 Hydroxyphenyl pyruvate + CO2 + Nicotinamide adenine dinucleotide reduced in the cytoplasm. prephenate dehydrogenase, encoded by BG10293.
- H + Prephenate → CO2 + H2O + Phenylpyruvate in the cytoplasm. prephenate dehydratase, encoded by BG10914.
- ATP + Ammonium + UTP → ADP + CTP + 2 H + Phosphate in the cytoplasm. CTP synthase NH3, encoded by BG10410.
- 5 Dehydro 4 deoxy D glucarate + H → 2 5 Dioxopentanoate + CO2 + H2O in the cytoplasm. 5 dehydro 4 deoxyglucarate dehydratase, encoded by BG11158.
- ATP + Deoxyadenosine → ADP + dAMP + H in the cytoplasm. deoxyadenosine kinase, encoded by BG10078.
- 0.01 1 2 diacylglycerol + ATP → 0.01 1 2 diacyl sn glycerol 3 phosphate + ADP + H in the cytoplasm. diacylglycerol kinase, encoded by BG11040.
- D Erythrose 4 phosphate + H2O + Phosphoenolpyruvate → 2 Dehydro 3 deoxy D arabino heptonate 7 phosphate + Phosphate in the cytoplasm. 3 deoxy D arabino heptulosonate 7 phosphate synthetase, encoded by BG10375.
- 2 Dehydro 3 deoxy D arabino heptonate 7 phosphate → 3_Dehydroquinate + Phosphate in the cytoplasm. 3 dehydroquinate synthase, encoded by BG10285.
- meso 2 6 Diaminoheptanedioate + H → CO2 + L_Lysine in the cytoplasm. diaminopimelate decarboxylase, encoded by BG10510.
- L_Lysine ⇌ 3S 3 6 Diaminohexanoate in the cytoplasm. lysine 2 3 aminomutase, encoded by BG13542.
- H + L_Lysine → 1 5 Diaminopentane + CO2 in the cytoplasm. lysine decarboxylase, encoded by BG10091.
- ATP + Deoxyguanosine → ADP + dGMP + H in the cytoplasm. deoxyguanosine kinase, encoded by BG10079.
- ATP + dGMP ⇌ ADP + dGDP in the cytoplasm. deoxyguanylate kinase dGMPATP, encoded by BG13386.
- ATP + dGDP ⇌ ADP + dGTP in the cytoplasm. nucleoside diphosphate kinase ATPdGDP, encoded by BG10282.
- R 2 3 Dihydroxy 3 methylbutanoate → 3 Methyl 2 oxobutanoate + H2O in the cytoplasm. dihydroxy acid dehydratase 2 3 dihydroxy 3 methylbutanoate, encoded by BG11532.
- R 2 3 Dihydroxy 3 methylpentanoate → S 3 Methyl 2 oxopentanoate + H2O in the cytoplasm. Dihydroxy acid dehydratase 2 3 dihydroxy 3 methylpentanoate, encoded by BG11532.
- R 2 3 Dihydroxy 3 methylpentanoate → R 2 Oxo 3 methylpentanoate + H2O in the cytoplasm. dihydroxy acid dehydratase 2 3 dihydroxy 3 methylpentanoate, encoded by BG11532.
- H2O + L_Isoleucine + Nicotinamide adenine dinucleotide ⇌ R 2 Oxo 3 methylpentanoate + H + Nicotinamide adenine dinucleotide reduced + Ammonium in the cytoplasm. isoleucine dehydrogenase, encoded by BG11723.
- 7 8 Dihydrofolate + Nicotinamide adenine dinucleotide phosphate ⇌ Folate + Nicotinamide adenine dinucleotide phosphate reduced in the cytoplasm. dihydrofolate reductase, encoded by BG10795.
- 1 4 Dihydroxy 2 naphthoate + all trans Heptaprenyl diphosphate + Nicotinamide adenine dinucleotide → 2 Demethylmenaquinone 7 + CO2 + Nicotinamide adenine dinucleotide reduced + Diphosphate in the cytoplasm. 1 4 dihydroxy 2 naphthoate octaprenyltransferase, encoded by BG10552.
- 2 Amino 4 hydroxy 6 D erythro 1 2 3 trihydroxypropyl 7 8 dihydropteridine → 2 Amino 4 hydroxy 6 hydroxymethyl 7 8 dihydropteridine + Glycolaldehyde in the cytoplasm. dihydroneopterin aldolase, encoded by BG10141.
- 2 5 Diamino 6 hydroxy 4 5 phosphoribosylamino pyrimidine + H2O + H → 5 Amino 6 5 phosphoribosylamino uracil + Ammonium in the cytoplasm. diaminohydroxyphosphoribosylaminopyrimidine deaminase, encoded by BG10518.
- ATP + Deoxyinosine → ADP + dIMP in the cytoplasm. deoxyinosine kinase, encoded by BG10079.
- 5 Dehydro 4 deoxy D glucuronate ⇌ 4S 4 6 Dihydroxy 2 5 dioxohexanoate in the cytoplasm. 5 Dehydro 4 deoxy D glucuronate ketol isomerase, encoded by BG11401.
- 4S 4 6 Dihydroxy 2 5 dioxohexanoate + H + Nicotinamide adenine dinucleotide reduced → 2 Dehydro 3 deoxy D gluconate + Nicotinamide adenine dinucleotide in the cytoplasm. 2 dehydro 3 deoxy D gluconate 5 dehydrogenase, encoded by BG11400.
- 1 2 dihydroxy 3 keto 5 methylthiopentene + O2 → 2 keto 4 methylthiobutyrate + Formate in the cytoplasm. 1 2 dihydroxy 3 keto 5 methylthiopentene dioxygenase 2 keto 4 methylthiobutyrate, encoded by BG13285.
- 2 keto 4 methylthiobutyrate + L_Aspartate → L_Methionine + Oxaloacetate in the cytoplasm. 2 keto 4 methylthiobutyrate transamination, encoded by BG13281.
- Formate + Nicotinamide adenine dinucleotide → CO2 + Nicotinamide adenine dinucleotide reduced in the cytoplasm. formate dehydrogenase, encoded by (BG10979 and BG13190) or (BG10979 and BG12294) or (BG10979 and BG13476).
- 1 2 dihydroxy 3 keto 5 methylthiopentene + O2 → 3_Methylthiopropionate + Carbon_monoxide + Formate in the cytoplasm. 1 2 dihydroxy 3 keto 5 methylthiopentene dioxygenase 3 methylthiopropionate, encoded by BG13285.
- 2_Dehydropantoate + H + Nicotinamide adenine dinucleotide phosphate reduced → Nicotinamide adenine dinucleotide phosphate + R Pantoate in the cytoplasm. 2 dehydropantoate 2 reductase, encoded by BG13369.
- beta_Alanine + ATP + R Pantoate → AMP + H + R Pantothenate + Diphosphate in the cytoplasm. pantothenate synthase, encoded by BG11520.
- ATP + Deoxyribose ⇌ 2 Deoxy D ribose 5 phosphate + ADP + H in the cytoplasm. Deoxyribokinase, encoded by BG10877.
- ATP + dTMP ⇌ ADP + dTDP in the cytoplasm. dTMP kinase, encoded by BG10092.
- ATP + dTDP ⇌ ADP + dTTP in the cytoplasm. nucleoside diphosphate kinase ATPdTDP, encoded by BG10282.
- ATP + D Fructose 1 phosphate → ADP + D Fructose 1 6 bisphosphate + H in the cytoplasm. fructose 1 phosphate kinase, encoded by BG12588.
- ATP [cytoplasm] + 2 Citrate [extracellular space] + Fe3 [extracellular space] + H2O [cytoplasm] → ADP [cytoplasm] + 2 Citrate [cytoplasm] + Fe3 [cytoplasm] + H [cytoplasm] + Phosphate [cytoplasm]. iron III dicitrate transport via ABC system, encoded by BG12876 and BG12901 and BG12902.
- Citrate ⇌ Isocitrate in the cytoplasm. aconitase, encoded by BG10478.
- H2O + Sucrose 6 phosphate → D_Fructose + D Glucose 6 phosphate in the cytoplasm. beta fructofuranosidase, encoded by BG10596.
- ATP + D_Fructose → ADP + D Fructose 6 phosphate + H in the cytoplasm. fructokinase, encoded by BG12796 or BG12195.
- D_Glucose ⇌ D_Fructose in the cytoplasm. xylose isomerase, encoded by BG10806.
- H + Nicotinamide adenine dinucleotide phosphate reduced + Riboflavin → Nicotinamide adenine dinucleotide phosphate + Reduced_riboflavin in the cytoplasm. flavin reductase, encoded by BG10589 or BG12040 or BG12931.
- 10_Formyltetrahydrofolate + H2O → Formate + H + 5 6 7 8 Tetrahydrofolate in the cytoplasm. formyltetrahydrofolate deformylase, encoded by BG13237.
- Galactomannan + H2O → D_Galactose in the cytoplasm. a galactosidase galactomannan, encoded by BG12615.
- Galactose_oligosaccharide + H2O → D_Galactose in the cytoplasm. a galactosidase galactose oligosaccharides, encoded by BG12615.
- H2O + Melibiose → D_Galactose + D_Glucose in the cytoplasm. a galactosidase melibiose, encoded by BG12615.
- D_Glucose + Nicotinamide adenine dinucleotide → D Glucono 1 5 lactone + H + Nicotinamide adenine dinucleotide reduced in the cytoplasm. glucose 1 dehydrogenase NAD, encoded by BG10545.
- alpha D Galactose 1 phosphate + H + UTP ⇌ Diphosphate + UDPgalactose in the cytoplasm. galactose 1 phosphate uridylyltransferase, encoded by BG10582.
- UDPglucose ⇌ UDPgalactose in the cytoplasm. UDPglucose 4 epimerase, encoded by BG11837.
- Galactitol + Phosphoenolpyruvate → Galactitol 1 phosphate + Pyruvate in the cytoplasm. Galactitol transport via PEPPyr PTS, no gene assigned.
- D_Glucosamine + Phosphoenolpyruvate → D Glucosamine 6 phosphate + Pyruvate in the cytoplasm. D glucosamine transport via PEPPyr PTS, encoded by BG11014 and BG10200 and BG10201.
- 3 Phospho D glyceroyl phosphate + H + Nicotinamide adenine dinucleotide phosphate reduced → Glyceraldehyde 3 phosphate + Nicotinamide adenine dinucleotide phosphate + Phosphate in the cytoplasm. glyceraldehyde 3 phosphate dehydrogenase phosphorylating, encoded by BG12592.
- 1 4 alpha D Glucan → Glycogen C6H10O5 in the cytoplasm. 1 4 alpha glucan branching enzyme, encoded by BG10907.
- Glycogen C6H10O5 + Phosphate → D Glucose 1 phosphate in the cytoplasm. glycogen phosphorylase, encoded by BG10911.
- 2 D Glucose 1 phosphate → D Glucose 1 6 bisphosphate + D_Glucose in the cytoplasm. glucose 1 phosphate phosphodismutase, encoded by BG12422.
- D Glucose 1 phosphate + H + UTP ⇌ Diphosphate + UDPglucose in the cytoplasm. UTP glucose 1 phosphate uridylyltransferase, encoded by BG10402.
- 30 H2O + 30 UDP N acetyl D galactosamine + 30 UDPglucose → 60 H + minor teichoic acid acetylgalactosamine glucose phosphate n30 + 30 UDP + 30 UMP in the cytoplasm. minor teichoic acid synthesis n30, encoded by BG11367 and BG11192.
- 0.01 1 2 diacylglycerol + UDPglucose → H + 0.01 monoglucosyl 1 2 diacylglycerol + UDP in the cytoplasm. UDP glucosyltransferase monoglucosyl, encoded by BG11611.
- 0.01 1 2 diacylglycerol + 3 UDPglucose → 3 H + 0.01 triglucosyl 1 2 diacylglycerol + 3 UDP in the cytoplasm. UDP glucosyltransferase triglucosyl, encoded by BG11611.
- 0.01 1 2 diacylglycerol + 2 UDPglucose → 0.01 diglucosyl 1 2 diacylglycerol + 2 H + 2 UDP in the cytoplasm. UDP glucosyltransferase diglucosyl, encoded by BG11611.
- Geranylgeranyl_diphosphate + Isopentenyl_diphosphate → all trans Pentaprenyl diphosphate + Diphosphate in the cytoplasm. geranylgeranyltranstransferase, no gene assigned.
- 5 Dehydro 4 deoxy D glucarate → 2 Hydroxy 3 oxopropanoate + Pyruvate in the cytoplasm. 5 dehydro 4 deoxyglucarate aldolase, no gene assigned.
- ADPglucose → ADP + Glycogen C6H10O5 + H in the cytoplasm. glycogen synthase ADPGlc, encoded by BG10910.
- sn Glycero 3 phosphoethanolamine + H2O → Ethanolamine + sn Glycerol 3 phosphate + H in the cytoplasm. Glycerophosphodiester phosphodiesterase Glycerophosphoethanolamine, encoded by BG10646.
- sn Glycerol 3 phosphate + Menaquinone_7 → Dihydroxyacetone_phosphate + Menaquinol_7 in the cytoplasm. glycerol 3 phosphate dehydrogenase menaquinone 7, encoded by BG10188.
- Geranyl_diphosphate + Isopentenyl_diphosphate → Farnesyl_diphosphate + Diphosphate in the cytoplasm. geranyltranstransferase, encoded by BG11714.
- GTP + H2O → 2 Amino 4 hydroxy 6 erythro 1 2 3 trihydroxypropyl dihydropteridine triphosphate + Formate + H in the cytoplasm. GTP cyclohydrolase I, encoded by BG10277.
- 2 Amino 4 hydroxy 6 erythro 1 2 3 trihydroxypropyl dihydropteridine triphosphate → 6 Pyruvoyl 5 6 7 8 tetrahydropterin + Inorganic_triphosphate in the cytoplasm. 6 pyruvoyltetrahydropterin synthase, encoded by BG13313.
- AMP + Inorganic_triphosphate ⇌ ADP + Diphosphate in the cytoplasm. adenylate kinase Inorganic triphosphate, encoded by BG10446.
- D_Glucuronate ⇌ D_Fructuronate in the cytoplasm. glucuronate isomerase D glucuronate, encoded by BG13204.
- D_Galacturonate ⇌ D_Tagaturonate in the cytoplasm. glucuronate isomerase D galacturonate, encoded by BG13204.
- D_Altronate + Nicotinamide adenine dinucleotide ⇌ H + Nicotinamide adenine dinucleotide reduced + D_Tagaturonate in the cytoplasm. tagaturonate reductase, encoded by BG13212.
- 3 Oxododecanoyl CoA + H + Nicotinamide adenine dinucleotide reduced ⇌ S 3 Hydroxydodecanoyl CoA + Nicotinamide adenine dinucleotide in the cytoplasm. 3 hydroxyacyl CoA dehydrogenase 3 oxododecanoyl CoA, encoded by BG14024.
- S 3 Hydroxy 2 methylbutyryl CoA + Nicotinamide adenine dinucleotide ⇌ 2 Methyl 3 acetoacetyl CoA + H + Nicotinamide adenine dinucleotide reduced in the cytoplasm. 3 hydroxyacyl CoA dehydrogenase 2 Methylacetoacetyl CoA, encoded by BG14024.
- CO2 + H2O ⇌ H + Bicarbonate in the cytoplasm. carbonate dehydratase HCO3 equilibration reaction, no gene assigned.
- H2O + Heme_O → 4 H + Heme_A in the cytoplasm. Heme A synthase, encoded by BG10213.
- 2 H2O + Protoheme → 5 H + Heme_D in the cytoplasm. Heme D synthase, no gene assigned.
- 4 Methyl 5 2 hydroxyethyl thiazole + ATP → 4 Methyl 5 2 phosphoethyl thiazole + ADP + H in the cytoplasm. hydroxyethylthiazole kinase, encoded by BG10571.
- H2O + L Histidinol phosphate → L_Histidinol + Phosphate in the cytoplasm. histidinol phosphatase, encoded by BG13931.
- Hydroxymethylglutaryl_CoA → Acetoacetate + Acetyl_CoA in the cytoplasm. hydroxymethylglutaryl CoA lyase, encoded by BG13458.
- H2O + Isochorismate → 2 3 Dihydro 2 3 dihydroxybenzoate + Pyruvate in the cytoplasm. isochorismatase, encoded by BG11241.
- 2 3 Dihydro 2 3 dihydroxybenzoate + Nicotinamide adenine dinucleotide ⇌ 2 3 Dihydroxybenzoate + H + Nicotinamide adenine dinucleotide reduced in the cytoplasm. 2 3 dihydro 2 3 dihydroxybenzoate dehydrogenase, encoded by BG11019.
- 2 3 Dihydroxybenzoate + ATP + H → 2 3 Dihydroxybenzoyl adenylate + Diphosphate in the cytoplasm. 2 3 dihydroxybenzoyl adenylate synthase, encoded by BG11020.
- Isopentenyl_diphosphate ⇌ Dimethylallyl_diphosphate in the cytoplasm. isopentenyl diphosphate D isomerase, encoded by BG11440.
- 7 Isopentenyl_diphosphate + trans trans cis Geranylgeranyl pyrophosphate → di trans poly cis Undecaprenyl diphosphate + 7 Diphosphate in the cytoplasm. di trans poly cis Decaprenyl diphosphateisopentenyl diphosphate undecaprenylcistransferase, encoded by BG13408.
- 3 Carboxy 2 hydroxy 4 methylpentanoate ⇌ 2_Isopropylmaleate + H2O in the cytoplasm. 3 isopropylmalate dehydratase, encoded by BG11949 and BG11950.
- 2 Methylbutanoyl CoA + 16 H + 6 Malonyl_CoA + 11 Nicotinamide adenine dinucleotide phosphate reduced → 6 CO2 + 7 Coenzyme_A + Fatty acid Anteiso C171 + 5 H2O + 11 Nicotinamide adenine dinucleotide phosphate in the cytoplasm. b ketoacyl synthetase Anteiso C171, encoded by (BG11836 and BG13128 and BG11535 and BG13127 and BG13152 and BG11225) or (BG11836 and BG13128 and BG11535 and BG13048 and BG12221 and BG12496).
- 2 Methylbutanoyl CoA + 17 H + 6 Malonyl_CoA + 12 Nicotinamide adenine dinucleotide phosphate reduced → 6 CO2 + 7 Coenzyme_A + Fatty acid Anteiso C170 + 5 H2O + 12 Nicotinamide adenine dinucleotide phosphate in the cytoplasm. b ketoacyl synthetase Anteiso C170, encoded by (BG11836 and BG13128 and BG11535 and BG13152 and BG11225) or (BG11836 and BG13128 and BG11535 and BG13048 and BG12221 and BG12496).
- 2 Methylbutanoyl CoA + 14 H + 5 Malonyl_CoA + 10 Nicotinamide adenine dinucleotide phosphate reduced → 5 CO2 + 6 Coenzyme_A + Fatty acid Anteiso C150 + 4 H2O + 10 Nicotinamide adenine dinucleotide phosphate in the cytoplasm. b ketoacyl synthetase Anteiso C150, encoded by (BG11836 and BG13128 and BG11535 and BG13127 and BG13152 and BG11225) or (BG11836 and BG13128 and BG11535 and BG13048 and BG12221 and BG12496).
- ATP + 2 L_Threonine → ADP + H + Phosphate + Thr_Thr in the cytoplasm. L amino acid ligase Thr Thr, encoded by BG10629.
- ATP + L_Serine + L_Valine → ADP + H + Phosphate + Ser_Val in the cytoplasm. L amino acid ligase Ser Val, encoded by BG10629.
- ATP + L_Phenylalanine + L_Serine → ADP + H + Phosphate + Ser_Phe in the cytoplasm. L amino acid ser phe, encoded by BG10629.
- ATP + L_Histidine + L_Serine → ADP + H + Phosphate + Ser_His in the cytoplasm. L amino acid ligase ser his, encoded by BG10629.
- ATP + 2 L_Serine → ADP + H + Phosphate + Ser_Ser in the cytoplasm. L amino acid ligase Ser Ser, encoded by BG10629.
- H2O + Lactose → D_Galactose + D_Glucose in the cytoplasm. lactase, encoded by BG12439.
- L_Malate + Nicotinamide adenine dinucleotide phosphate → CO2 + Nicotinamide adenine dinucleotide phosphate reduced + Pyruvate in the cytoplasm. malic enzyme NADP, encoded by BG13922.
- 2 phospho 4 cytidine 5 diphospho 2 C methyl D erythritol → 2 C methyl D erythritol 2 4 cyclodiphosphate + CMP in the cytoplasm. 2 C methyl D erythritol 2 4 cyclodiphosphate synthase, encoded by BG10153.
- 2 C methyl D erythritol 2 4 cyclodiphosphate + Nicotinamide adenine dinucleotide reduced → 1 hydroxy 2 methyl 2 E butenyl 4 diphosphate + H2O + Nicotinamide adenine dinucleotide in the cytoplasm. 2C methyl D erythritol 2 4 cyclodiphosphate dehydratase, encoded by BG11671.
- 1 hydroxy 2 methyl 2 E butenyl 4 diphosphate + H + Nicotinamide adenine dinucleotide reduced → Dimethylallyl_diphosphate + H2O + Nicotinamide adenine dinucleotide in the cytoplasm. 1 hydroxy 2 methyl 2 E butenyl 4 diphosphate reductase dmpp, encoded by BG11662.
- H2O + 1D myo Inositol 1 phosphate → myo_Inositol + Phosphate in the cytoplasm. myo inositol 1 phosphatase, encoded by BG11818.
- myo_Inositol + Nicotinamide adenine dinucleotide → 2_Inosose + H + Nicotinamide adenine dinucleotide reduced in the cytoplasm. inositol 2 dehydrogenase, encoded by BG10669.
- 2_Inosose + ATP → ADP + Dihydroxyacetone_phosphate + 2 H + Malonate_semialdehyde in the cytoplasm. inositol catabolic reactions lumped, encoded by BG11125 and BG11118 and BG11119 and BG11120 and BG11121.
- H2O + Maltotriose → D_Glucose + Maltose in the cytoplasm. Maltodextrin glucosidase maltotriose, encoded by BG12421.
- H2O + Maltose → 2 D_Glucose in the cytoplasm. alpha glucosidase, encoded by BG12421.
- Maltose + Phosphate → beta D Glucose 1 phosphate + D_Glucose in the cytoplasm. maltose phosphorylase, encoded by BG12420.
- beta D glucose 6 phosphate ⇌ beta D Glucose 1 phosphate in the cytoplasm. b phosphoglucomutase, encoded by BG12422.
- H2O + Maltopentaose → D_Glucose + Maltotetraose in the cytoplasm. Maltodextrin glucosidase maltopentaose, encoded by BG12421.
- H2O + Maltoheptaose → D_Glucose + Maltohexaose in the cytoplasm. Maltodextrin glucosidase maltoheptaose, encoded by BG12421.
- Dextrin + 2 H2O → 2 D_Glucose in the cytoplasm. Maltodextrin glucosidase dextrin, encoded by BG12421.
- H2O + Isomaltose → 2 D_Glucose in the cytoplasm. Maltodextrin glucosidase isomaltose, encoded by BG12421.
- D_Mannonate → 2 Dehydro 3 deoxy D gluconate + H2O in the cytoplasm. D mannonate hydrolyase, encoded by BG13208.
- H + Menaquinone_7 + Nicotinamide adenine dinucleotide reduced → Menaquinol_7 + Nicotinamide adenine dinucleotide in the cytoplasm. NADH dehydrogenase Menaquinone 7 no proton, encoded by BG14046 or BG13203 or BG12390.
- ATP + Nicotinamide adenine dinucleotide → ADP + H + Nicotinamide adenine dinucleotide phosphate in the cytoplasm. NAD kinase, encoded by BG13143.
- GTP + Nicotinamide adenine dinucleotide → GDP + H + Nicotinamide adenine dinucleotide phosphate in the cytoplasm. NAD kinase GTP, encoded by BG13143.
- ATP + GDP ⇌ ADP + GTP in the cytoplasm. nucleoside diphosphate kinase ATPGDP, encoded by BG10282.
- ATP + H + Nicotinate D ribonucleotide ⇌ Deamino_NAD + Diphosphate in the cytoplasm. nicotinate nucleotide adenylyltransferase, encoded by BG11638.
- dTMP + H2O → Phosphate + Thymidine in the cytoplasm. 5 nucleotidase dTMP, encoded by BG12930.
- 5 H + 3 Nicotinamide adenine dinucleotide reduced + Nitrite → 2 H2O + 3 Nicotinamide adenine dinucleotide + Ammonium in the cytoplasm. Nitrite Reductase, encoded by BG11096 and BG11097.
- 3 Carboxy 4 methyl 2 oxopentanoate + H → 4 Methyl 2 oxopentanoate + CO2 in the cytoplasm. 2 Oxo 4 methyl 3 carboxypentanoate decarboxylation, no gene assigned.
- Orotidine 5 phosphate + Diphosphate ⇌ Orotate + 5 Phospho alpha D ribose 1 diphosphate in the cytoplasm. orotate phosphoribosyltransferase, encoded by BG10720.
- ATP + 5 Phospho alpha D ribose 1 diphosphate ⇌ Diphosphate + 1 5 Phosphoribosyl ATP in the cytoplasm. ATP phosphoribosyltransferase, encoded by BG12601.
- H2O + 1 5 Phosphoribosyl ATP → H + Diphosphate + 1 5 Phosphoribosyl AMP in the cytoplasm. phosphoribosyl ATP pyrophosphatase, encoded by BG12603.
- 5 Phospho alpha D ribose 1 diphosphate + Uracil → Diphosphate + UMP in the cytoplasm. uracil phosphoribosyltransferase, encoded by BG10945.
- H + Oxalate + 4.7081e-06 PM_OXADC → CO2 + Formate in the cytoplasm. oxalate decarboxylase, encoded by BG14148 or BG13484.
- 3 Phosphoadenylyl sulfate + Reduced_thioredoxin → 2 H + Adenosine 3 5 bisphosphate + Sulfite + Oxidized_thioredoxin in the cytoplasm. phosphoadenylyl sulfate reductase thioredoxin, encoded by BG11930.
- H2O + H + Penicillin → 6_Aminopenicillanate + Formate in the cytoplasm. penicillin acylase, encoded by BG11885.
- 2_Phosphoglycolate + H2O → Glycolate + Phosphate in the cytoplasm. phosphoglycolate phosphatase, encoded by BG11601.
- H2O + 0.01 phosphatidylglycerophosphate B subtilis → 0.01 phosphatidylglycerol B subtils + Phosphate in the cytoplasm. Phosphatidylglycerophosphate phosphohydrolase, no gene assigned.
- 0.02 phosphatidylglycerol B subtils → 0.01 cardiolipin B subtilis + Glycerol in the cytoplasm. cardiolipin synthase, encoded by BG11310 or BG11305 or BG12483.
- H2O + myo Inositol hexakisphosphate → 1D myo inositol 1 3 4 5 6 pentakisphosphate + Phosphate in the cytoplasm. 3 phytase, encoded by BG11198.
- D Mannose 1 phosphate ⇌ D Mannose 6 phosphate in the cytoplasm. phosphomannomutase, encoded by BG10189.
- 5 Amino 6 5 phosphoribitylamino uracil + H2O → 4 1 D Ribitylamino 5 aminouracil + Phosphate in the cytoplasm. pyrimidine phosphatase, no gene assigned.
- 4 1 D Ribitylamino 5 aminouracil + 3 4 dihydroxy 2 butanone 4 phosphate → 6 7 Dimethyl 8 1 D ribityl lumazine + 2 H2O + Phosphate in the cytoplasm. riboflavin synthase, encoded by BG10519 and BG10521.
- H2O + Pantetheine → Cysteamine + R Pantothenate in the cytoplasm. Hydrolase Class RXN R02973, encoded by BG11789.
- H2O + Diphosphate → H + 2 Phosphate in the cytoplasm. inorganic diphosphatase, encoded by BG10014.
- 2 5 Amino 4 oxopentanoate → 2 H2O + H + Porphobilinogen in the cytoplasm. porphobilinogen synthase, encoded by BG10344.
- H2O + 4 Porphobilinogen → Hydroxymethylbilane + 4 Ammonium in the cytoplasm. hydroxymethylbilane synthase, encoded by BG10342.
- Hydroxymethylbilane → H2O + Uroporphyrinogen_III in the cytoplasm. uroporphyrinogen III synthase, encoded by BG10343.
- 4 H + Uroporphyrinogen_III → 4 CO2 + Coproporphyrinogen_III in the cytoplasm. uroporphyrinogen decarboxylase uroporphyrinogen III, encoded by BG10429.
- 1.5 O2 + Protoporphyrinogen_IX → 3 H2O + Protoporphyrin in the cytoplasm. protoporphyrinogen oxidase, encoded by BG10431.
- N 5 Phospho D ribosyl anthranilate ⇌ 1 2 Carboxyphenylamino 1 deoxy D ribulose 5 phosphate in the cytoplasm. phosphoribosylanthranilate isomerase, encoded by BG10289.
- 1 2 Carboxyphenylamino 1 deoxy D ribulose 5 phosphate + H → C 3 Indolyl glycerol 3 phosphate + CO2 + H2O in the cytoplasm. indole 3 glycerol phosphate synthase, encoded by BG11038.
- C 3 Indolyl glycerol 3 phosphate + L_Serine → Glyceraldehyde 3 phosphate + H2O + L_Tryptophan in the cytoplasm. tryptophan synthase indoleglycerol phosphate, encoded by BG10290 and BG10291.
- 1 5 Phosphoribosyl 5 5 phosphoribosylamino methylideneaminoimidazole 4 carboxamide ⇌ 5 5 phospho 1 deoxyribulos 1 ylamino methylideneamino 1 5 phosphoribosyl imidazole 4 carboxamide in the cytoplasm. 1 5 phosphoribosyl 5 5 phosphoribosylamino methylideneamino imidazole 4 carboxamide isomerase, encoded by BG12597.
- Phosphoenolpyruvate + Shikimate 5 phosphate ⇌ 5 O 1 Carboxyvinyl 3 phosphoshikimate + Phosphate in the cytoplasm. 3 phosphoshikimate 1 carboxyvinyltransferase, encoded by BG10294.
- H2O + D O Phosphoserine → Phosphate + D_Serine in the cytoplasm. phosphoserine phosphatase D serine, encoded by BG10736.
- D_Serine → Ammonium + Pyruvate in the cytoplasm. D serine deaminase, encoded by BG11747.
- Deoxyguanosine + Phosphate ⇌ 2 Deoxy D ribose 1 phosphate + Guanine in the cytoplasm. purine nucleoside phosphorylase Deoxyguanosine, encoded by BG12581 or BG11330.
- Deoxyuridine + Phosphate ⇌ 2 Deoxy D ribose 1 phosphate + Uracil in the cytoplasm. purine nucleoside phosphatase deoxyuridine, encoded by BG10985.
- ATP + Riboflavin → ADP + flavin_mononucleotide + H in the cytoplasm. riboflavin kinase, encoded by BG11969 or BG11495.
- ATP + flavin_mononucleotide + H ⇌ FAD + Diphosphate in the cytoplasm. FMN adenylyltransferase, encoded by BG11495.
- flavin_mononucleotide + H + Nicotinamide adenine dinucleotide phosphate reduced → flavin mononucleotide reduced + Nicotinamide adenine dinucleotide phosphate in the cytoplasm. FMN reductase NADPH dependent, encoded by BG10589.
- flavin mononucleotide reduced + Methanesulfonate + O2 → Formaldehyde + flavin_mononucleotide + H2O + H + Sulfite in the cytoplasm. fmnRD dependent monooxygenase methanesulfonate, encoded by BG10658.
- Formaldehyde + H2O + Nicotinamide adenine dinucleotide → Formate + 2 H + Nicotinamide adenine dinucleotide reduced in the cytoplasm. aldehyde dehydrogenase formaldehyde NAD, encoded by BG11903 or BG11355 or BG12582.
- ethanesulfonate + flavin mononucleotide reduced + O2 → Acetaldehyde + flavin_mononucleotide + H2O + H + Sulfite in the cytoplasm. FMN dependent monooxygenase ethanesulfonate, encoded by BG10658.
- butanesulfonate + flavin mononucleotide reduced + O2 → Butanal + flavin_mononucleotide + H2O + H + Sulfite in the cytoplasm. FMN dependent monooxygenase butanesulfonate, encoded by BG10658.
- Butanal + H2O + Nicotinamide adenine dinucleotide → Butyrate + 2 H + Nicotinamide adenine dinucleotide reduced in the cytoplasm. aldehyde dehydrogenase butanal NAD, encoded by BG11355 or BG11903 or BG12582.
- flavin mononucleotide reduced + O2 + Taurine → Aminoacetaldehyde + flavin_mononucleotide + H2O + H + Sulfite in the cytoplasm. FMN dependent monooxygenase taurine, encoded by BG10658.
- Aminoacetaldehyde + H2O + Nicotinamide adenine dinucleotide → Glycine + H + Nicotinamide adenine dinucleotide reduced in the cytoplasm. aldehyde dehydrogenase aminoacetaldehyde NAD, encoded by BG11903 or BG11355 or BG12582.
- flavin mononucleotide reduced + Isethionate + O2 → flavin_mononucleotide + Glycolaldehyde + H2O + H + Sulfite in the cytoplasm. FMN dependent monooxygenase isethionate, encoded by BG10658.
- L Ribulose 5 phosphate ⇌ D Xylulose 5 phosphate in the cytoplasm. L ribulose phosphate 4 epimerase, encoded by BG11906.
- L_Rhamnose ⇌ L_Rhamnulose in the cytoplasm. L rhamnose isomerase, encoded by BG12387.
- ADP + Reduced_thioredoxin → dADP + H2O + Oxidized_thioredoxin in the cytoplasm. ribonucleoside diphosphate reductase ADP, encoded by BG11404 and BG11405 and BG11426.
- H2O + Salicin 6 phosphate → 2 Hydroxymethyl phenol + D Glucose 6 phosphate in the cytoplasm. Salicin 6 phosphate glucohydrolase, encoded by BG11350 or BG11203.
- L_Cysteate → CO2 + Taurine in the cytoplasm. sulfinoalanine decarboxylase, no gene assigned.
- H2O + O2 + Sarcosine → Formaldehyde + Glycine + Hydrogen_peroxide in the cytoplasm. sarcosine oxidase, encoded by BG13147.
- Nicotinamide adenine dinucleotide + D_Sorbitol → D_Fructose + H + Nicotinamide adenine dinucleotide reduced in the cytoplasm. D sorbitol dehydrogenase, encoded by BG10177.
- H2O + N Succinyl LL 2 6 diaminoheptanedioate → LL 2 6 Diaminoheptanedioate + Succinate in the cytoplasm. succinyl diaminopimelate desuccinylase, encoded by BG12569.
- L_Serine → Ammonium + Pyruvate in the cytoplasm. L serine deaminase, encoded by BG13397 and BG13398.
- 3_Dehydroshikimate + H + Nicotinamide adenine dinucleotide phosphate reduced ⇌ Nicotinamide adenine dinucleotide phosphate + Shikimate in the cytoplasm. shikimate dehydrogenase, encoded by BG11522.
- O Acetyl L serine + Thiosulfate → Acetate + S Sulfo L cysteine in the cytoplasm. O acetyl L serine sulfhydrylase, encoded by BG10136 or BG13162.
- FAD + D_Sorbitol ⇌ FADH2 + L_Sorbose in the cytoplasm. D sorbitol dehydrogenase, no gene assigned.
- H2O + Sucrose → D_Fructose + D_Glucose in the cytoplasm. alpha glucoside glucohydrolase, encoded by BG12421.
- H + L_tartarate → CO2 + R Glycerate in the cytoplasm. Tartrate decarboxylase, encoded by BG11222.
- Nicotinamide adenine dinucleotide + L_tartarate ⇌ H + Nicotinamide adenine dinucleotide reduced + Oxaloglycolate in the cytoplasm. tartrate dehydrogenase, encoded by BG11222.
- Nicotinamide adenine dinucleotide + L_Threonine → L 2 Amino 3 oxobutanoate + H + Nicotinamide adenine dinucleotide reduced in the cytoplasm. L threonine dehydrogenase w AOBUTDs, encoded by BG12685.
- L_Threonine → 2_Oxobutanoate + Ammonium in the cytoplasm. L threonine deaminase, encoded by BG10673.
- H2O + Trimetaphosphate → H + Inorganic_triphosphate in the cytoplasm. Trimetaphosphate hydrolase, no gene assigned.
- H2O + alpha alpha Trehalose 6 phosphate → D Glucose 6 phosphate + D_Glucose in the cytoplasm. trehalose 6 phosphate hydrolase, encoded by BG11010.
- H2O + UDP N acetyl D glucosamine ⇌ N Acetyl D mannosamine + H + UDP in the cytoplasm. UDP N acetyl D glucosamine 2 epimerase Hydrolysis, encoded by BG10403.
- N Acetyl D mannosamine + H2O + Phosphoenolpyruvate ⇌ N_Acetylneuraminate + Phosphate in the cytoplasm. N Acetylneuraminate pyruvate lyase, no gene assigned.
- Phosphoenolpyruvate + UDP N acetyl D glucosamine → Phosphate + UDP N acetyl 3 O 1 carboxyvinyl D glucosamine in the cytoplasm. UDP N acetylglucosamine 1 carboxyvinyltransferase, encoded by BG11955 or BG10414.
- H + Nicotinamide adenine dinucleotide phosphate reduced + UDP N acetyl 3 O 1 carboxyvinyl D glucosamine → Nicotinamide adenine dinucleotide phosphate + UDP N acetylmuramate in the cytoplasm. UDP N acetylenolpyruvoylglucosamine reductase, encoded by BG10228.
- UDP N acetyl D glucosamine + Undecaprenyl diphospho N acetylmuramoyl L alanyl D glutamyl meso 2 6 diaminopimeloyl D alanyl D alanine → H + Undecaprenyl diphospho N acetylmuramoyl N acetylglucosamine L alanyl D glutamyl meso 2 6 diaminopimeloyl D alanyl D alanine + UDP in the cytoplasm. UDP N acetylglucosamine N acetylmuramyl pentapeptide pyrophosphoryl undecaprenol N acetylglucosamine transferase, encoded by BG10227.
- Undecaprenyl diphospho N acetylmuramoyl N acetylglucosamine L alanyl D glutamyl meso 2 6 diaminopimeloyl D alanyl D alanine → H + Peptidoglycan subunit of Bacillus subtilis + Undecaprenyl_diphosphate in the cytoplasm. Peptidoglycan subunit synthesis, no gene assigned.
- ATP + D_Glutamate + UDP N acetylmuramoyl L alanine → ADP + H + Phosphate + UDP N acetylmuramoyl L alanyl D glutamate in the cytoplasm. UDP N acetylmuramoyl L alanyl D glutamate synthetase, encoded by BG10225.
- H2O + 2 H + Ureidoglycolate ⇌ CO2 + Glyoxylate + 2 Ammonium in the cytoplasm. Ureidoglycolate hydrolase, no gene assigned.
- H2O + Urocanate → 4 Imidazolone 5 propanoate in the cytoplasm. urocanase, encoded by BG10668.
- 4 Imidazolone 5 propanoate + H2O → N Formimidoyl L glutamate in the cytoplasm. imidazolonepropionase, encoded by BG11100.
- 2 H2O + O2 + Urate → Allantoin + CO2 + Hydrogen_peroxide in the cytoplasm. uricase, encoded by BG13986 or BG13987.
- 1 4 beta D Xylan + H2O → D_Xylose in the cytoplasm. xylan 1 4 beta xylosidase, encoded by BG11985.
- D_Xylose ⇌ D_Xylulose in the cytoplasm. xylose isomerase, encoded by BG10806.
- ATP + Deoxycytidine → ADP + dCMP + H in the cytoplasm. deoxycytidine kinase, encoded by BG10078.
- ATP + dCMP ⇌ ADP + dCDP in the cytoplasm. cytidylate kinase dCMP, encoded by BG11004.
- ATP + dCDP ⇌ ADP + dCTP in the cytoplasm. nucleoside diphosphate kinase ATPdCDP, encoded by BG10282.
- dCMP + H2O + H → dUMP + Ammonium in the cytoplasm. dCMP deaminase, encoded by BG10481.
- dUMP + H2O → Deoxyuridine + Phosphate in the cytoplasm. 5 nucleotidase dUMP, encoded by BG12930.
- ATP + dUMP → ADP + dUDP in the cytoplasm. uridylate kinase dUMP, encoded by BG11004 or BG12675.
- ATP + dUDP ⇌ ADP + dUTP in the cytoplasm. nucleoside diphosphate kinase ATPdUDP, encoded by BG10282.
- dUTP + H2O → dUMP + H + Diphosphate in the cytoplasm. dUTP diphosphatase, encoded by BG13437 or BG13728.
- ATP + dUMP ⇌ ADP + dUDP in the cytoplasm. uridylate kinase dUMP, encoded by BG10092.
- dCMP + H2O → Deoxycytidine + Phosphate in the cytoplasm. 5 nucleotidase dCMP, encoded by BG12930.
- Deoxycytidine + H2O + H → Deoxyuridine + Ammonium in the cytoplasm. deoxycytidine deaminase, encoded by BG10477.